A KEGG organism pathway
Organism: Micromonospora sp. SH-82 (Prokaryotes > Bacteria > Actinomycetota > Micromonospora)
Projected from a reference pathway through KEGG orthologs, so not all of it need apply to this organism.
Only part of this genome's gene assignments is listed here.

[Reactions]
- Chorismate => 2-Amino-2-deoxyisochorismate. 2-Amino-2-deoxyisochorismate + L-Glutamate <=> Chorismate + L-Glutamine (R08956, EC 2.6.1.86). Catalysed by 2-amino-4-deoxychorismate synthase: WHN02_07675.

This pathway is Phenazine biosynthesis - Micromonospora sp. SH-82.
KEGG pathway micn00405
Class: Metabolism > Biosynthesis of other secondary metabolites
